# Cardiolipin Biosynthesis CL(14:1(9Z)/14:1(11Z)/16:1(11Z)/18:1(11Z)) (SMP0009571, PW010429)

Organism: Saccharomyces cerevisiae
Category: Metabolic

## Description
The biosynthesis of cardiolipin (CL) begins in the endoplasmic reticulum. Glycerone phosphate interacts with an NADPH resulting in the release of NADP and glycerol 3-phosphate. Glycerol 3-phosphate reacts with glycerol-3-phosphate O-acyltransferase resulting in the release of 1-acyl-sn-glycerol 3-phosphate (lysophosphatidic acid or LysoPA). The resulting compound reacts with an acyl-CoA via lysophosphatidate acyltransferase, resulting in the release of a phosphatidic acid (PA or 1,2-diacyl-sn-glycerol 3-phosphate). Phosphatidic acid is transported to the mitochondrial outer membrane. Once in, it gets transported into the mitochondrial inner membrane. The phosphatidic acid reacts with cytidine triphosphate through a phosphatidate cytidyltransferase resulting in the release of a CDP-diacylglycerol (CDP-DG). The resulting compound reacts with a glycerol 3-phosphate through a CDP-diacylglycerol-glycerol-3-phosphate 3-phosphatidyltransferase resulting in the release of cytidine monophosphate and phosphatidylglycerophosphate (PGP). PGP reacts with phosphatidylglycerophosphatase GEP4 resulting in the release of phosphatidylglycerol (PG). PG reacts with a CDP-DG through a cardiolipin synthase resulting in the release of CL and cytidine monophosphate. Cardiolipin remodelling begins with the removal of an acyl chain to form 1-monolysocardiolipin (1-MLCL) via the lipase Cld1p. This is followed by the enzyme Taz1p transferring an acyl chain from a phospholipid (e.g. phosphatidylcholine) to reform cardiolipin.

## Proteins
Glycerol-3-phosphate O-acyltransferase 2 (GPT2, P36148); Glycerol-3-phosphate O-acyltransferase 1 (SCT1, P32784); acyl-CoA:lyso-phospholipid acyltransferase (ALE1, Q08548); Probable 1-acyl-sn-glycerol-3-phosphate acyltransferase (SLC1, P33333); Lipase 4 (TGL4, P36165); Lysophosphatidic acid:oleoyl-CoA acyltransferase 1 (LOA1, Q06508); Lipase 5 (TGL5, Q12043); CDP-diacylglycerol--glycerol-3-phosphate 3-phosphatidyltransferase (PGS1, P25578); Phosphatidate cytidylyltransferase, mitochondrial (TAM41, P53230); Phosphatidylglycerophosphatase GEP4, mitochondrial (GEP4, P38812); Protein UPS1, mitochondrial (UPS1, Q05776); Mitochondrial distribution and morphology protein 34 (MDM34, P53083); Phosphatidate cytidylyltransferase (CDS1, P38221); Mitochondrial distribution and morphology protein 35 (MDM35, O60200); Maintenance of mitochondrial morphology protein 1 (MMM1, P41800); Mitochondrial distribution and morphology protein 10 (MDM10, P18409); Mitochondrial distribution and morphology protein 12 (MDM12, Q92328); Cardiolipin synthase (CMP-forming) (CRD1, Q07560); lipase Cldp1 (CENPK1137D_3078, N1P9W4); transacylase Taz1p (CENPK1137D_1833, N1NWI7)

## Metabolites
(2E)-Hexadecenoyl-CoA; 1-MLCL(0:0/16:0/16:0/16:0); 1-palmitoylglycerol 3-phosphate; 2-MLCL(16:0/16:0/16:0/0:0); CDP-DG(14:1(9Z)/14:1(11Z)); CDP-DG(16:1(11Z)/18:1(11Z)); CL(14:1(9Z)/14:1(11Z)/16:1(11Z)/18:1(11Z)); Coenzyme A; Cytidine monophosphate; Cytidine triphosphate; Glycerol 3-phosphate; Glycerone phosphate; Hydrogen Ion; NADP; NADPH; PA(14:1(9Z)/14:1(11Z)); PG(16:0/16:0); PGP(16:0/16:0); Palmityl-CoA; Phosphate; Pyrophosphate; Water

## Reactions
1. Hydrogen Ion + Glycerone phosphate + NADPH => NADP + Glycerol 3-phosphate
2. (2E)-Hexadecenoyl-CoA + Glycerol 3-phosphate => Coenzyme A + 1-palmitoylglycerol 3-phosphate; enzyme: Glycerol-3-phosphate O-acyltransferase (GPT2, SCT1)
3. Palmityl-CoA + 1-palmitoylglycerol 3-phosphate => Coenzyme A + PA(14:1(9Z)/14:1(11Z)); enzyme: oleoyl-CoA: lysophosphatidate acyltransferase (LOA1, ALE1, TGL4, SLC1, TGL5)
4. Transport: PA(14:1(9Z)/14:1(11Z)) [Endoplasmic Reticulum] => PA(14:1(9Z)/14:1(11Z)) [Mitochondrial Outer Membrane]; transporter: ERMES COMPLEX (MMM1, MDM12, MDM10, MDM34)
5. Transport: PA(14:1(9Z)/14:1(11Z)) [Mitochondrial Outer Membrane] => PA(14:1(9Z)/14:1(11Z)) [Inner Membrane]; transporter: Ups1/Mdm35p heterodimer (UPS1, MDM35)
6. Cytidine triphosphate + Hydrogen Ion + PA(14:1(9Z)/14:1(11Z)) => CDP-DG(14:1(9Z)/14:1(11Z)) + Pyrophosphate; enzyme: Phosphatidate cytidylyltransferase (CDS1, TAM41); EC 2.7.7.41
7. CDP-DG(14:1(9Z)/14:1(11Z)) + Glycerol 3-phosphate => Cytidine monophosphate + PGP(16:0/16:0) + Hydrogen Ion; enzyme: CDP-diacylglycerol--glycerol-3-phosphate 3-phosphatidyltransferase (PGS1); EC 2.7.8.5
8. Water + PGP(16:0/16:0) => PG(16:0/16:0) + Phosphate; enzyme: Phosphatidylglycerophosphatase GEP4, mitochondrial (GEP4); EC 3.1.3.27
9. PG(16:0/16:0) + CDP-DG(16:1(11Z)/18:1(11Z)) => Cytidine monophosphate + CL(14:1(9Z)/14:1(11Z)/16:1(11Z)/18:1(11Z)) + Hydrogen Ion; enzyme: Cardiolipin synthase (CMP-forming) (CRD1); EC 2.7.8.41
10. CL(14:1(9Z)/14:1(11Z)/16:1(11Z)/18:1(11Z)) => CL(14:1(9Z)/14:1(11Z)/16:1(11Z)/18:1(11Z)) (the change is not specified)
11. CL(14:1(9Z)/14:1(11Z)/16:1(11Z)/18:1(11Z)) => 1-MLCL(0:0/16:0/16:0/16:0); enzyme: lipase Cldp1 (CENPK1137D_3078)
12. 1-MLCL(0:0/16:0/16:0/16:0) => 2-MLCL(16:0/16:0/16:0/0:0)
13. 2-MLCL(16:0/16:0/16:0/0:0) => 2-MLCL(16:0/16:0/16:0/0:0) (the change is not specified)
14. 2-MLCL(16:0/16:0/16:0/0:0) => CL(14:1(9Z)/14:1(11Z)/16:1(11Z)/18:1(11Z)); enzyme: transacylase Taz1p (CENPK1137D_1833)